Transport in [Haemophilus] ducreyi 35000HP
Subsystem of KBase model GCF_000007945.1, a genome-scale metabolic model of [Haemophilus] ducreyi 35000HP. It holds 51 reactions and 27 genes.
The model file names no subsystems; reactions are grouped by the subsystem or pathway that their identifiers have in BiGG, VMH, KEGG or MetaCyc, so a group may be only a fragment of its pathway.

- H2O [cytosol] + ATP [cytosol] + L-methionine R-oxide [extracellular space] => ADP [cytosol] + Phosphate [cytosol] + H+ [cytosol] + L-methionine R-oxide [cytosol]. L-methionine R-oxide transport via ABC system, encoded by HD_RS04525 and HD_RS04530.
- H2O [cytosol] + ATP [cytosol] + L-alanylglycine [extracellular space] => ADP [cytosol] + Phosphate [cytosol] + H+ [cytosol] + L-alanylglycine [cytosol]. oligopeptide-transporting ATPase (EC 3.6.3.23, 3.A.1.5.-), encoded by HD_RS06835 or HD_RS00845 or HD_RS07075.
- H2O [cytosol] + ATP [cytosol] + ala-L-Thr-L [extracellular space] => ADP [cytosol] + Phosphate [cytosol] + H+ [cytosol] + ala-L-Thr-L [cytosol]. Dipeptide transport via ABC system (ala-thr) (EC 3.A.1.5.-), encoded by HD_RS06835 or HD_RS00845 or HD_RS07075.
- PPi [cytosol] + H+ [cytosol] => PPi [extracellular space] + H+ [extracellular space]. phosphate ABC transporter permease protein, encoded by HD_RS05595.
- H2O [cytosol] + ATP [cytosol] + ala-L-glu-L [extracellular space] => ADP [cytosol] + Phosphate [cytosol] + H+ [cytosol] + ala-L-glu-L [cytosol]. Dipeptide transport via ABC system (ala-glu) (EC 3.A.1.5.-), encoded by HD_RS06835 or HD_RS00845 or HD_RS07075.
- Phosphoenolpyruvate [cytosol] + Salicin [extracellular space] <=> Pyruvate [cytosol] + Salicin-6P [cytosol]. salicin transport via PEP:Pyr PTS, encoded by HD_RS00900.
- H+ [extracellular space] + Glycerol-3-phosphate [extracellular space] <=> H+ [cytosol] + Glycerol-3-phosphate [cytosol]. glycerol-3-phosphate transport in via proton symport, encoded by HD_RS04735.
- H+ [extracellular space] + L-Leucine [extracellular space] <=> H+ [cytosol] + L-Leucine [cytosol]. Branched chain amino acid:H+ symporter (Leucine), encoded by HD_RS02885.
- H2O [cytosol] + ATP [cytosol] + Cys-Gly [extracellular space] => ADP [cytosol] + Phosphate [cytosol] + H+ [cytosol] + Cys-Gly [cytosol]. oligopeptide-transporting ATPase (EC 3.6.3.23, 3.A.1.5.-), encoded by HD_RS06835 or HD_RS00845 or HD_RS07075.
- H2O [cytosol] + ATP [cytosol] + Gly-Met [extracellular space] => ADP [cytosol] + Phosphate [cytosol] + H+ [cytosol] + Gly-Met [cytosol]. oligopeptide-transporting ATPase (EC 3.6.3.23, 3.A.1.5.-), encoded by HD_RS06835 or HD_RS00845 or HD_RS07075.
- 0.5 O2 [cytosol] + 2.5 H+ [cytosol] + Ubiquinol-8 [cytosol] => H2O [cytosol] + 2.5 H+ [extracellular space] + Ubiquinone-8 [cytosol]. cytochrome oxidase bo3 (ubiquinol-8: 2.5 protons), encoded by (HD_RS07275 and HD_RS07270) or (HD_RS06745 and HD_RS06750).
- H+ [extracellular space] + Palmitate [extracellular space] <=> H+ [cytosol] + Palmitate [cytosol]. Hexadecanoate transport via proton symport, encoded by HD_RS04435.
- H2O [cytosol] + ATP [cytosol] + ala-L-asp-L [extracellular space] => ADP [cytosol] + Phosphate [cytosol] + H+ [cytosol] + ala-L-asp-L [cytosol]. oligopeptide-transporting ATPase (EC 3.6.3.23, 3.A.1.5.-), encoded by HD_RS06835 or HD_RS00845 or HD_RS07075.
- H+ [extracellular space] + L-Isoleucine [extracellular space] <=> H+ [cytosol] + L-Isoleucine [cytosol]. Branched chain amino acid:H+ symporter (Isoleucine), encoded by HD_RS02885.
- H2O [cytosol] + ATP [cytosol] + Gly-Phe [extracellular space] => ADP [cytosol] + Phosphate [cytosol] + H+ [cytosol] + Gly-Phe [cytosol]. Gly-Phe ABC transporters (EC 3.A.1.5.-), encoded by HD_RS06835 or HD_RS00845 or HD_RS07075.
- L-Serine [extracellular space] + H+ [extracellular space] <=> L-Serine [cytosol] + H+ [cytosol]. SERt2 (EC 2.A.42.-.-), encoded by HD_RS04705.
- H2O [cytosol] + ATP [cytosol] + Gly-Cys [extracellular space] => ADP [cytosol] + Phosphate [cytosol] + H+ [cytosol] + Gly-Cys [cytosol]. Gly-Cys ABC transporters (EC 3.A.1.5.-), encoded by HD_RS06835 or HD_RS00845 or HD_RS07075.
- H+ [extracellular space] + XAN [extracellular space] <=> H+ [cytosol] + XAN [cytosol]. Xanthine ion-coupled transport (EC 2.A.40.-.-), encoded by HD_RS07410.
- H2O [cytosol] + ATP [cytosol] + Gly-Gln [extracellular space] => ADP [cytosol] + Phosphate [cytosol] + H+ [cytosol] + Gly-Gln [cytosol]. oligopeptide-transporting ATPase (EC 3.6.3.23, 3.A.1.5.-), encoded by HD_RS06835 or HD_RS00845 or HD_RS07075.
- L-Malate [extracellular space] + Na+ [extracellular space] <=> L-Malate [cytosol] + Na+ [cytosol]. Na+/malate symporter, encoded by HD_RS05105.
- H+ [extracellular space] + L-Malate [extracellular space] <=> H+ [cytosol] + L-Malate [cytosol]. Maltose permease MAL31 (EC 2.A.56.-.-), encoded by HD_RS05105.
- Phosphate [extracellular space] + H+ [extracellular space] <=> Phosphate [cytosol] + H+ [cytosol]. Inorganic phosphate transporter (EC 2.A.20.-.-), encoded by HD_RS05595.
- L-Tryptophan [extracellular space] + H+ [extracellular space] <=> L-Tryptophan [cytosol] + H+ [cytosol]. L-tryptophan transport in via proton symport (EC 2.A.3.1.-), encoded by HD_RS02650.
- H2O [cytosol] + ATP [cytosol] + Gly-Tyr [extracellular space] => ADP [cytosol] + Phosphate [cytosol] + H+ [cytosol] + Gly-Tyr [cytosol]. Gly-Try ABC transporters (EC 3.A.1.5.-), encoded by HD_RS06835 or HD_RS00845 or HD_RS07075.
- H+ [cytosol] + Na+ [extracellular space] <=> H+ [extracellular space] + Na+ [cytosol]. Proton sodium antiport, encoded by HD_RS03035.
- H+ [extracellular space] + Myristic acid [extracellular space] <=> H+ [cytosol] + Myristic acid [cytosol]. Tetradecanoate transport via proton symport, encoded by HD_RS04435.
- Co2+ [cytosol] <=> Co2+ [extracellular space]. cobalt transport in/out via permease (no H+), encoded by HD_RS02930.
- H2O [cytosol] + ATP [cytosol] + L-Methionine S-oxide [extracellular space] => ADP [cytosol] + Phosphate [cytosol] + H+ [cytosol] + L-Methionine S-oxide [cytosol]. L-methionine S-oxide transport via ABC system, encoded by HD_RS04525 and HD_RS04530.
- 2-Oxoglutarate [extracellular space] + H+ [extracellular space] <=> 2-Oxoglutarate [cytosol] + H+ [cytosol]. Transport of a-ketoglutarate, extracellular (EC 2.A.1.6.-), encoded by HD_RS05105.
- H2O [cytosol] + ATP [cytosol] + Ala-Leu [extracellular space] => ADP [cytosol] + Phosphate [cytosol] + H+ [cytosol] + Ala-Leu [cytosol]. oligopeptide-transporting ATPase (EC 3.6.3.23, 3.A.1.5.-), encoded by HD_RS06835 or HD_RS00845 or HD_RS07075.
- H2O [cytosol] + ATP [cytosol] + gly-asp-L [extracellular space] => ADP [cytosol] + Phosphate [cytosol] + H+ [cytosol] + gly-asp-L [cytosol]. oligopeptide-transporting ATPase (EC 3.6.3.23), encoded by HD_RS06835 or HD_RS00845 or HD_RS07075.
- H2O [cytosol] + ATP [cytosol] + gly-pro-L [extracellular space] => ADP [cytosol] + Phosphate [cytosol] + H+ [cytosol] + gly-pro-L [cytosol]. Dipeptide transport via ABC system (gly-pro-L) (EC 3.A.1.5.-), encoded by HD_RS06835 or HD_RS00845 or HD_RS07075.
- H2O [cytosol] + ATP [cytosol] + Gly-Leu [extracellular space] => ADP [cytosol] + Phosphate [cytosol] + H+ [cytosol] + Gly-Leu [cytosol]. Gly-Leu ABC transporters (EC 3.A.1.5.-), encoded by HD_RS06835 or HD_RS00845 or HD_RS07075.
- H+ [extracellular space] + L-Tyrosine [extracellular space] <=> H+ [cytosol] + L-Tyrosine [cytosol]. TYRt6 (EC 2.A.3.1.-), encoded by HD_RS07675 and HD_RS06130.
- H2O [cytosol] + ATP [cytosol] + Mn2+ [extracellular space] => ADP [cytosol] + Phosphate [cytosol] + Mn2+ [cytosol] + H+ [cytosol]. ABC-type manganese permease complex (EC 3.6.3.35, 3.A.1.15.-, 7.2.2.c), encoded by HD_RS04225 and HD_RS07435 and HD_RS07440 and HD_RS04230.
- O2 [extracellular space] <=> O2 [cytosol]. O2 transport via diffusion, no gene assigned.
- H2O [cytosol] + ATP [cytosol] + gly-glu-L [extracellular space] => ADP [cytosol] + Phosphate [cytosol] + H+ [cytosol] + gly-glu-L [cytosol]. Dipeptide transport via ABC system (gly-glu), encoded by HD_RS06835 or HD_RS00845 or HD_RS07075.
- H+ [extracellular space] + L-Valine [extracellular space] <=> H+ [cytosol] + L-Valine [cytosol]. L-valine transport in via proton symport, encoded by HD_RS02885.
- H2O [cytosol] + ATP [cytosol] + Ala-Gln [extracellular space] => ADP [cytosol] + Phosphate [cytosol] + H+ [cytosol] + Ala-Gln [cytosol]. oligopeptide-transporting ATPase (EC 3.6.3.23, 3.A.1.5.-), encoded by HD_RS06835 or HD_RS00845 or HD_RS07075.
- H+ [extracellular space] + Uracil [extracellular space] <=> H+ [cytosol] + Uracil [cytosol]. Uracil permease (EC 2.A.40.-.-), encoded by HD_RS04105.
- H2O [cytosol] + ATP [cytosol] + met-L-ala-L [extracellular space] => ADP [cytosol] + Phosphate [cytosol] + H+ [cytosol] + met-L-ala-L [cytosol]. Dipeptide transport via ABC system (met-ala) (EC 3.A.1.5.-), encoded by HD_RS06835 or HD_RS00845 or HD_RS07075.
- H2O [cytosol] + ATP [cytosol] + gly-asn-L [extracellular space] => ADP [cytosol] + Phosphate [cytosol] + H+ [cytosol] + gly-asn-L [cytosol]. Dipeptide transport via ABC system (gly-asn) (EC 3.A.1.5.-), encoded by HD_RS06835 or HD_RS00845 or HD_RS07075.
- H+ [extracellular space] + ocdca [extracellular space] <=> H+ [cytosol] + ocdca [cytosol]. Octadecanoate transport via proton symport, encoded by HD_RS04435.
- H2O [cytosol] + ATP [cytosol] + Ala-His [extracellular space] => ADP [cytosol] + Phosphate [cytosol] + H+ [cytosol] + Ala-His [cytosol]. oligopeptide-transporting ATPase (EC 3.6.3.23, 3.A.1.5.-), encoded by HD_RS06835 or HD_RS00845 or HD_RS07075.
- CO2 [extracellular space] <=> CO2 [cytosol]. CO2 transporter via diffusion, no gene assigned.
- Cl- [extracellular space] => Cl- [cytosol]. chlorideion transport out via diffusion, no gene assigned.
- H2O [cytosol] + ATP [cytosol] + Cu2+ [extracellular space] => ADP [cytosol] + Phosphate [cytosol] + Cu2+ [cytosol] + H+ [cytosol]. Copper transport via ABC system, no gene assigned.
- NH3 [extracellular space] => NH3 [cytosol]. Ammonia transport via diffusion, no gene assigned.
- 4-Hydroxy-benzylalcohol [cytosol] => 4-Hydroxy-benzylalcohol [extracellular space]. transport of 4-hydroxybenzyl alcohol [extraorganism-cytosol](passive), no gene assigned.
- H2O [cytosol] + ATP [cytosol] + Mg [extracellular space] => ADP [cytosol] + Phosphate [cytosol] + H+ [cytosol] + Mg [cytosol]. Mg2+-importing ATPase (EC 3.6.3.2, 7.2.2.m), no gene assigned.
- Mg [cytosol] <=> Mg [extracellular space]. magnesium transport in/out via permease (no H+) (EC 1.A.35.-.-), encoded by HD_RS02930.

Genes: HD_RS04525, HD_RS04530, HD_RS06835, HD_RS00845, HD_RS07075, HD_RS05595, HD_RS00900, HD_RS04735, HD_RS02885, HD_RS07275, HD_RS07270, HD_RS06745, HD_RS06750, HD_RS04435, HD_RS04705, HD_RS07410, HD_RS05105, HD_RS02650, HD_RS03035, HD_RS02930, HD_RS07675, HD_RS06130, HD_RS04225, HD_RS07435, HD_RS07440, HD_RS04230, HD_RS04105